# Metabolic pathways - Sphingopyxis indica (part 2 of 7)
KEGG pathway sina01100
Organism: Sphingopyxis indica (Prokaryotes > Bacteria > Alphaproteobacteria > Sphingopyxis)
Derived from the reference map by orthology, which does not show that the pathway is active here.
Only part of this genome's gene assignments is listed here.

[Gluconeogenesis, oxaloacetate => fructose-6P (module M00003, complete in this genome)]
(4) 3-Phospho-D-glycerate <=> 3-Phospho-D-glyceroyl phosphate. ATP + 3-Phospho-D-glycerate <=> ADP + 3-Phospho-D-glyceroyl phosphate (R01512, EC 2.7.2.3). Catalysed by phosphoglycerate kinase: KNJ79_11260.
(5) 3-Phospho-D-glyceroyl phosphate <=> D-Glyceraldehyde 3-phosphate. D-Glyceraldehyde 3-phosphate + Orthophosphate + NAD+ <=> 3-Phospho-D-glyceroyl phosphate + NADH + H+ (R01061, EC 1.2.1.12). Catalysed by glyceraldehyde 3-phosphate dehydrogenase (phosphorylating): gap (KNJ79_11265).
(6) D-Glyceraldehyde 3-phosphate <=> Glycerone phosphate (R01015, EC 5.3.1.1). Catalysed by triosephosphate isomerase (TIM): tpiA (KNJ79_06965).
(7) Glycerone phosphate + D-Glyceraldehyde 3-phosphate <=> D-Fructose 1,6-bisphosphate. D-Fructose 1,6-bisphosphate <=> Glycerone phosphate + D-Glyceraldehyde 3-phosphate (R01068, EC 4.1.2.13). Catalysed by fructose-bisphosphate aldolase, class I: KNJ79_11255.
(8) D-Fructose 1,6-bisphosphate <=> D-Fructose 6-phosphate. D-Fructose 1,6-bisphosphate + H2O <=> D-Fructose 6-phosphate + Orthophosphate (R00762, EC 3.1.3.11). Catalysed by fructose-1,6-bisphosphatase II / sedoheptulose-1,7-bisphosphatase: glpX (KNJ79_17610).

[Shikimate pathway, phosphoenolpyruvate + erythrose-4P => chorismate (module M00022, complete in this genome)]
(1) Phosphoenolpyruvate + D-Erythrose 4-phosphate <=> 2-Dehydro-3-deoxy-D-arabino-heptonate 7-phosphate. Phosphoenolpyruvate + D-Erythrose 4-phosphate + H2O <=> 2-Dehydro-3-deoxy-D-arabino-heptonate 7-phosphate + Orthophosphate (R01826, EC 2.5.1.54). Catalysed by 3-deoxy-7-phosphoheptulonate synthase: KNJ79_16490.
(2) 2-Dehydro-3-deoxy-D-arabino-heptonate 7-phosphate <=> 3-Dehydroquinate. 2-Dehydro-3-deoxy-D-arabino-heptonate 7-phosphate <=> 3-Dehydroquinate + Orthophosphate (R03083, EC 4.2.3.4). Catalysed by 3-dehydroquinate synthase: aroB (KNJ79_12570).
(3) 3-Dehydroquinate <=> 3-Dehydroshikimate. 3-Dehydroquinate <=> 3-Dehydroshikimate + H2O (R03084, EC 4.2.1.10). Catalysed by 3-dehydroquinate dehydratase II: KNJ79_06290.
(4) 3-Dehydroshikimate <=> Shikimate. Shikimate + NADP+ <=> 3-Dehydroshikimate + NADPH + H+ (R02413, EC 1.1.1.25). Catalysed by shikimate dehydrogenase: aroE (KNJ79_21895).
(5) Shikimate <=> Shikimate 3-phosphate. ATP + Shikimate <=> ADP + Shikimate 3-phosphate (R02412, EC 2.7.1.71). Catalysed by shikimate kinase: KNJ79_12565.
(6) Shikimate 3-phosphate <=> 5-O-(1-Carboxyvinyl)-3-phosphoshikimate. Phosphoenolpyruvate + Shikimate 3-phosphate <=> Orthophosphate + 5-O-(1-Carboxyvinyl)-3-phosphoshikimate (R03460, EC 2.5.1.19). Catalysed by 3-phosphoshikimate 1-carboxyvinyltransferase: aroA (KNJ79_14445).
(7) 5-O-(1-Carboxyvinyl)-3-phosphoshikimate <=> Chorismate. 5-O-(1-Carboxyvinyl)-3-phosphoshikimate <=> Chorismate + Orthophosphate (R01714, EC 4.2.3.5). Catalysed by chorismate synthase: aroC (KNJ79_13070).

[Glyoxylate cycle (module M00012, complete in this genome)]
(1) Acetyl-CoA + Oxaloacetate <=> Citrate. Reaction R00351 (KNJ79_15620), as in step 1 of module M00009.
(2) Citrate <=> cis-Aconitate. Reaction R01325 (acnA), as in step 2 of module M00009.
(3) cis-Aconitate <=> Isocitrate. Reaction R01900 (acnA), as in step 2 of module M00009.
(4) Isocitrate <=> Glyoxylate. Isocitrate <=> Succinate + Glyoxylate (R00479, EC 4.1.3.1). Catalysed by isocitrate/methylisocitrate lyase: KNJ79_11435.
(5) Acetyl-CoA + Glyoxylate <=> (S)-Malate. (S)-Malate + CoA <=> Acetyl-CoA + H2O + Glyoxylate (R00472, EC 2.3.3.9). Catalysed by malate synthase: KNJ79_14915. Alternatively: L-Malyl-CoA <=> Acetyl-CoA + Glyoxylate (R00473). Then: L-Malyl-CoA + H2O <=> (S)-Malate + CoA (R10612, EC 3.1.2.30). Catalysed by (3S)-malyl-CoA thioesterase: KNJ79_16505.
(6) (S)-Malate <=> Oxaloacetate. Reaction R00342 (mdh), as in step 10 of module M00009.

[UDP-MurNAc biosynthesis, Fru-6P => UDP-MurNAc (module M00995, complete in this genome)]
(1) D-Fructose 6-phosphate <=> D-Glucosamine 6-phosphate. L-Glutamine + D-Fructose 6-phosphate <=> L-Glutamate + D-Glucosamine 6-phosphate (R00768, EC 2.6.1.16). Catalysed by glutamine---fructose-6-phosphate transaminase (isomerizing): glmS (KNJ79_10250), KNJ79_13635.
(2) D-Glucosamine 6-phosphate <=> alpha-D-Glucosamine 1-phosphate. alpha-D-Glucosamine 1-phosphate <=> D-Glucosamine 6-phosphate (R02060, EC 5.4.2.10). Catalysed by phosphoglucosamine mutase: KNJ79_10115.
(3) alpha-D-Glucosamine 1-phosphate <=> N-Acetyl-alpha-D-glucosamine 1-phosphate. Acetyl-CoA + alpha-D-Glucosamine 1-phosphate <=> CoA + N-Acetyl-alpha-D-glucosamine 1-phosphate (R05332, EC 2.3.1.157). Catalysed by bifunctional UDP-N-acetylglucosamine pyrophosphorylase / glucosamine-1-phosphate N-acetyltransferase: glmU (KNJ79_10230).
(4) N-Acetyl-alpha-D-glucosamine 1-phosphate <=> UDP-N-acetyl-alpha-D-glucosamine. UTP + N-Acetyl-alpha-D-glucosamine 1-phosphate <=> Diphosphate + UDP-N-acetyl-alpha-D-glucosamine (R00416, EC 2.7.7.23). Catalysed by bifunctional UDP-N-acetylglucosamine pyrophosphorylase / glucosamine-1-phosphate N-acetyltransferase: glmU.
(5) UDP-N-acetyl-alpha-D-glucosamine <=> UDP-N-acetyl-3-(1-carboxyvinyl)-D-glucosamine. Phosphoenolpyruvate + UDP-N-acetyl-alpha-D-glucosamine <=> UDP-N-acetyl-3-(1-carboxyvinyl)-D-glucosamine + Orthophosphate (R00660, EC 2.5.1.7). Catalysed by UDP-N-acetylglucosamine 1-carboxyvinyltransferase: murA (KNJ79_13350).
(6) UDP-N-acetyl-3-(1-carboxyvinyl)-D-glucosamine <=> UDP-N-acetylmuramate. UDP-N-acetylmuramate + NAD+ <=> UDP-N-acetyl-3-(1-carboxyvinyl)-D-glucosamine + NADH + H+ (R03191, EC 1.3.1.98). Catalysed by UDP-N-acetylmuramate dehydrogenase: murB (KNJ79_06050). Alternatively: UDP-N-acetylmuramate + NADP+ <=> UDP-N-acetyl-3-(1-carboxyvinyl)-D-glucosamine + NADPH + H+ (R03192, EC 1.3.1.98). Catalysed by UDP-N-acetylmuramate dehydrogenase: murB.

[Tryptophan biosynthesis, chorismate => tryptophan (module M00023, complete in this genome)]
(1) Chorismate <=> Anthranilate. Chorismate + Ammonia <=> Anthranilate + Pyruvate + H2O (R00985, EC 4.1.3.27). Catalysed by anthranilate synthase component I: trpE (KNJ79_06955); anthranilate synthase component II: KNJ79_06950. Alternatively: Chorismate + L-Glutamine <=> Anthranilate + Pyruvate + L-Glutamate (R00986, EC 4.1.3.27). Catalysed by anthranilate synthase component I: trpE; anthranilate synthase component II: KNJ79_06950.
(2) Anthranilate <=> N-(5-Phospho-D-ribosyl)anthranilate. N-(5-Phospho-D-ribosyl)anthranilate + Diphosphate <=> Anthranilate + 5-Phospho-alpha-D-ribose 1-diphosphate (R01073, EC 2.4.2.18). Catalysed by anthranilate phosphoribosyltransferase: trpD (KNJ79_06945).
(3) N-(5-Phospho-D-ribosyl)anthranilate <=> 1-(2-Carboxyphenylamino)-1-deoxy-D-ribulose 5-phosphate (R03509, EC 5.3.1.24). Catalysed by phosphoribosylanthranilate isomerase: KNJ79_10450.
(4) 1-(2-Carboxyphenylamino)-1-deoxy-D-ribulose 5-phosphate <=> Indoleglycerol phosphate. 1-(2-Carboxyphenylamino)-1-deoxy-D-ribulose 5-phosphate <=> Indoleglycerol phosphate + CO2 + H2O (R03508, EC 4.1.1.48). Catalysed by indole-3-glycerol phosphate synthase: trpC (KNJ79_06940).
(5) Indoleglycerol phosphate <=> L-Tryptophan. L-Serine + Indoleglycerol phosphate <=> L-Tryptophan + D-Glyceraldehyde 3-phosphate + H2O (R02722, EC 4.2.1.20). Catalysed by tryptophan synthase alpha chain: trpA (KNJ79_10435); tryptophan synthase beta chain: trpB (KNJ79_10445).

[Threonine biosynthesis, aspartate => homoserine => threonine (module M00018, complete in this genome)]
(1) L-Aspartate <=> 4-Phospho-L-aspartate. Reaction R00480 (KNJ79_07375, KNJ79_15525), as in step 1 of module M00016.
(2) 4-Phospho-L-aspartate <=> L-Aspartate 4-semialdehyde. Reaction R02291 (KNJ79_03430), as in step 2 of module M00016.
(3) L-Aspartate 4-semialdehyde <=> L-Homoserine. L-Homoserine + NAD+ <=> L-Aspartate 4-semialdehyde + NADH + H+ (R01773, EC 1.1.1.3). Catalysed by homoserine dehydrogenase: KNJ79_17600. Alternatively: L-Homoserine + NADP+ <=> L-Aspartate 4-semialdehyde + NADPH + H+ (R01775, EC 1.1.1.3). Catalysed by homoserine dehydrogenase: KNJ79_17600.
(4) L-Homoserine <=> O-Phospho-L-homoserine. ATP + L-Homoserine <=> ADP + O-Phospho-L-homoserine (R01771, EC 2.7.1.39). Catalysed by homoserine kinase type II: thrB (KNJ79_07925).
(5) O-Phospho-L-homoserine <=> L-Threonine. O-Phospho-L-homoserine + H2O <=> L-Threonine + Orthophosphate (R01466, EC 4.2.3.1). Catalysed by threonine synthase: KNJ79_08440.

[Lycopene biosynthesis, geranylgeranyl-PP => lycopene (module M00097, complete in this genome)]
(1) Geranylgeranyl diphosphate <=> Prephytoene diphosphate. 2 Geranylgeranyl diphosphate <=> Diphosphate + Prephytoene diphosphate (R02065, EC 2.5.1.32). Catalysed by 15-cis-phytoene synthase: KNJ79_03015.
(2) Prephytoene diphosphate <=> 15-cis-Phytoene. Prephytoene diphosphate <=> Diphosphate + 15-cis-Phytoene (R04218, EC 2.5.1.32). Catalysed by 15-cis-phytoene synthase: KNJ79_03015.
(3) 15-cis-Phytoene <=> 15,9'-dicis-Phytofluene. Reaction R09653.
(4) 15,9'-dicis-Phytofluene <=> 9,15,9'-tricis-zeta-Carotene. Reaction R09654.
(5) 9,15,9'-tricis-zeta-Carotene <=> 9,9'-dicis-zeta-Carotene. Reaction R09655.
(6) 9,9'-dicis-zeta-Carotene <=> 7,9,9'-tricis-Neurosporene. Reaction R09656.
(7) 7,9,9'-tricis-Neurosporene <=> 7,9,7',9'-tetracis-Lycopene. Reaction R09658.
(8) 7,9,7',9'-tetracis-Lycopene <=> Lycopene. Reaction R07512.
(9) From the product of step 2: 15-cis-Phytoene <=> all-trans-Phytofluene. 15-cis-Phytoene + Acceptor <=> all-trans-Phytofluene + Reduced acceptor (R09692, EC 1.3.99.28, 1.3.99.29, 1.3.99.31). Catalysed by phytoene desaturase: KNJ79_03005.
(10) all-trans-Phytofluene <=> all-trans-zeta-Carotene. all-trans-Phytofluene + Acceptor <=> all-trans-zeta-Carotene + Reduced acceptor (R04787, EC 1.3.99.28, 1.3.99.29, 1.3.99.31). Catalysed by phytoene desaturase: KNJ79_03005.
(11) all-trans-zeta-Carotene <=> all-trans-Neurosporene. all-trans-zeta-Carotene + Reduced acceptor + Oxygen <=> all-trans-Neurosporene + 2 H2O + Acceptor (R04798, EC 1.3.99.26, 1.3.99.28, 1.3.99.31). Catalysed by phytoene desaturase: KNJ79_03005.
(12) all-trans-Neurosporene <=> Lycopene. all-trans-Neurosporene + Reduced acceptor + Oxygen <=> Lycopene + Acceptor + 2 H2O (R04800, EC 1.3.99.26, 1.3.99.31). Catalysed by phytoene desaturase: KNJ79_03005.

[Pyrimidine deoxyribonucleotide biosynthesis, UDP => dTTP (module M00938, complete in this genome)]
(1) UDP <=> dUDP. Reaction R02018 (KNJ79_04470, KNJ79_04465), as in step 7 of module M00053.
(2) dUDP <=> dUTP. Reaction R02331 (ndk), as in step 8 of module M00053.
(3) dUTP <=> dUMP. dUTP + H2O <=> dUMP + Diphosphate (R02100, EC 3.6.1.23). Catalysed by dUTP diphosphatase: dut (KNJ79_19080).
(4) dUMP <=> dTMP. dUMP + 5,10-Methylenetetrahydrofolate <=> Dihydrofolate + dTMP (R02101, EC 2.1.1.45). Catalysed by thymidylate synthase: thyA (KNJ79_11320).
(5) dTMP <=> dTDP. ATP + dTMP <=> ADP + dTDP (R02094, EC 2.7.4.9). Catalysed by dTMP kinase: tmk (KNJ79_10910).
(6) dTDP <=> dTTP. ATP + dTDP <=> ADP + dTTP (R02093, EC 2.7.4.6). Catalysed by nucleoside-diphosphate kinase: ndk.

[Adenine ribonucleotide degradation, AMP => Urate (module M00958, complete in this genome)]
(1) AMP <=> IMP. Reaction R00181.
(2) IMP <=> Inosine. IMP + H2O <=> Inosine + Orthophosphate (R01126, EC 3.1.3.5). Catalysed by 5'/3'-nucleotidase: surE (KNJ79_04660).
(3) From the substrate of step 1: AMP <=> Adenosine. AMP + H2O <=> Adenosine + Orthophosphate (R00183, EC 3.1.3.5). Catalysed by 5'/3'-nucleotidase: surE.
(4) Adenosine <=> Inosine. Adenosine + H2O <=> Inosine + Ammonia (R01560, EC 3.5.4.4). Catalysed by purine-nucleoside/S-methyl-5'-thioadenosine phosphorylase / adenosine deaminase: pgeF (KNJ79_13415).
(5) Inosine <=> Hypoxanthine. Inosine + Orthophosphate <=> Hypoxanthine + alpha-D-Ribose 1-phosphate (R01863, EC 2.4.2.1). Catalysed by purine-nucleoside/S-methyl-5'-thioadenosine phosphorylase / adenosine deaminase: pgeF.
(6) Hypoxanthine <=> Xanthine. Hypoxanthine + NAD+ + H2O <=> Xanthine + NADH + H+ (R01768, EC 1.17.1.4). Catalysed by xanthine dehydrogenase YagR molybdenum-binding subunit: KNJ79_02785; xanthine dehydrogenase YagS FAD-binding subunit: KNJ79_02790; xanthine dehydrogenase YagT iron-sulfur-binding subunit: paoA (KNJ79_02795).
(7) Xanthine <=> Urate. Xanthine + NAD+ + H2O <=> Urate + NADH + H+ (R02103, EC 1.17.1.4). Catalysed by xanthine dehydrogenase YagR molybdenum-binding subunit: KNJ79_02785; xanthine dehydrogenase YagS FAD-binding subunit: KNJ79_02790; xanthine dehydrogenase YagT iron-sulfur-binding subunit: paoA.

[Ornithine biosynthesis, glutamate => ornithine (module M00028, complete in this genome)]
(1) L-Glutamate <=> N-Acetyl-L-glutamate. Acetyl-CoA + L-Glutamate <=> CoA + N-Acetyl-L-glutamate (R00259, EC 2.3.1.1). Catalysed by glutamate N-acetyltransferase / amino-acid N-acetyltransferase: argJ (KNJ79_03855).
(2) N-Acetyl-L-glutamate <=> N-Acetyl-L-glutamate 5-phosphate. ATP + N-Acetyl-L-glutamate <=> ADP + N-Acetyl-L-glutamate 5-phosphate (R02649, EC 2.7.2.8). Catalysed by acetylglutamate kinase: argB (KNJ79_01255).
(3) N-Acetyl-L-glutamate 5-phosphate <=> N-Acetyl-L-glutamate 5-semialdehyde. N-Acetyl-L-glutamate 5-semialdehyde + Orthophosphate + NADP+ <=> N-Acetyl-L-glutamate 5-phosphate + NADPH + H+ (R03443, EC 1.2.1.38). Catalysed by N-acetyl-gamma-glutamyl-phosphate reductase: argC (KNJ79_04590).
(4) N-Acetyl-L-glutamate 5-semialdehyde <=> N-Acetylornithine. N-Acetylornithine + 2-Oxoglutarate <=> N-Acetyl-L-glutamate 5-semialdehyde + L-Glutamate (R02283, EC 2.6.1.11). Catalysed by acetylornithine/N-succinyldiaminopimelate aminotransferase: KNJ79_10290.
(5) N-Acetylornithine <=> L-Ornithine. N-Acetylornithine + L-Glutamate <=> L-Ornithine + N-Acetyl-L-glutamate (R02282, EC 2.3.1.35). Catalysed by glutamate N-acetyltransferase / amino-acid N-acetyltransferase: argJ.

[Guanine ribonucleotide biosynthesis, IMP => GDP,GTP (module M00050, complete in this genome)]
(1) IMP <=> Xanthosine 5'-phosphate. IMP + NAD+ + H2O <=> Xanthosine 5'-phosphate + NADH + H+ (R01130, EC 1.1.1.205). Catalysed by IMP dehydrogenase: guaB (KNJ79_06835).
(2) Xanthosine 5'-phosphate <=> GMP. ATP + Xanthosine 5'-phosphate + Ammonia <=> AMP + Diphosphate + GMP (R01230, EC 6.3.5.2). Catalysed by GMP synthase (glutamine-hydrolysing): guaA (KNJ79_13205). Alternatively: ATP + Xanthosine 5'-phosphate + L-Glutamine + H2O <=> AMP + Diphosphate + GMP + L-Glutamate (R01231, EC 6.3.5.2). Catalysed by GMP synthase (glutamine-hydrolysing): guaA.
(3) GMP <=> GDP. ATP + GMP <=> ADP + GDP (R00332, EC 2.7.4.8). Catalysed by guanylate kinase: gmk (KNJ79_02890).
(4) GDP <=> GTP. ATP + GDP <=> ADP + GTP (R00330, EC 2.7.4.6). Catalysed by nucleoside-diphosphate kinase: ndk.

[Pyrimidine ribonucleotide biosynthesis, UMP => UDP/UTP,CDP/CTP (module M00052, complete in this genome)]
(1) UMP <=> UDP. ATP + UMP <=> ADP + UDP (R00158, EC 2.7.4.22). Catalysed by uridylate kinase: pyrH (KNJ79_14995).
(2) UDP <=> UTP. ATP + UDP <=> ADP + UTP (R00156, EC 2.7.4.6). Catalysed by nucleoside-diphosphate kinase: ndk.
(3) UTP <=> CTP. ATP + UTP + Ammonia <=> ADP + Orthophosphate + CTP (R00571, EC 6.3.4.2). Catalysed by CTP synthase: KNJ79_08575. Alternatively: ATP + UTP + L-Glutamine + H2O <=> ADP + Orthophosphate + CTP + L-Glutamate (R00573, EC 6.3.4.2). Catalysed by CTP synthase: KNJ79_08575.
(4) CTP <=> CDP. ATP + CDP <=> ADP + CTP (R00570, EC 2.7.4.6). Catalysed by nucleoside-diphosphate kinase: ndk.

[Ectoine biosynthesis, aspartate => ectoine (module M00033, complete in this genome)]
(1) L-Aspartate <=> 4-Phospho-L-aspartate. Reaction R00480 (KNJ79_07375, KNJ79_15525), as in step 1 of module M00016.
(2) 4-Phospho-L-aspartate <=> L-Aspartate 4-semialdehyde. Reaction R02291 (KNJ79_03430), as in step 2 of module M00016.
(3) L-Aspartate 4-semialdehyde <=> L-2,4-Diaminobutanoate. L-Glutamate + L-Aspartate 4-semialdehyde <=> 2-Oxoglutarate + L-2,4-Diaminobutanoate (R06977, EC 2.6.1.76). Catalysed by diaminobutyrate-2-oxoglutarate transaminase: ectB (KNJ79_07390).
(4) L-2,4-Diaminobutanoate <=> N(gamma)-Acetyldiaminobutyrate. L-2,4-Diaminobutanoate + Acetyl-CoA <=> N(gamma)-Acetyldiaminobutyrate + CoA (R06978, EC 2.3.1.178). Catalysed by L-2,4-diaminobutyric acid acetyltransferase: ectA (KNJ79_07395).
(5) N(gamma)-Acetyldiaminobutyrate <=> Ectoine. N(gamma)-Acetyldiaminobutyrate <=> H2O + Ectoine (R06979, EC 4.2.1.108). Catalysed by L-ectoine synthase: KNJ79_07385.

[Glucuronate degradation, glucuronate => pyruvate + glyceraldehyde-3P (module M00061, complete in this genome)]
(1) D-Glucuronate <=> D-Fructuronate (R01482, EC 5.3.1.12). Catalysed by glucuronate isomerase: uxaC (KNJ79_12360).
(2) D-Fructuronate <=> D-Mannonate. D-Mannonate + NAD+ <=> D-Fructuronate + NADH + H+ (R02454, EC 1.1.1.57). Catalysed by fructuronate reductase: KNJ79_12355.
(3) D-Mannonate <=> 2-Dehydro-3-deoxy-D-gluconate. D-Mannonate <=> 2-Dehydro-3-deoxy-D-gluconate + H2O (R05606, EC 4.2.1.8). Catalysed by mannonate dehydratase: KNJ79_12225.
(4) 2-Dehydro-3-deoxy-D-gluconate <=> 2-Dehydro-3-deoxy-6-phospho-D-gluconate. ATP + 2-Dehydro-3-deoxy-D-gluconate <=> ADP + 2-Dehydro-3-deoxy-6-phospho-D-gluconate (R01541, EC 2.7.1.45). Catalysed by 2-dehydro-3-deoxygluconokinase: KNJ79_12415.
(5) 2-Dehydro-3-deoxy-6-phospho-D-gluconate <=> Pyruvate + D-Glyceraldehyde 3-phosphate. 2-Dehydro-3-deoxy-6-phospho-D-gluconate <=> D-Glyceraldehyde 3-phosphate + Pyruvate (R05605, EC 4.1.2.14). Catalysed by 2-dehydro-3-deoxyphosphogluconate aldolase / (4S)-4-hydroxy-2-oxoglutarate aldolase: eda (KNJ79_22025).

[Histidine degradation, histidine => N-formiminoglutamate => glutamate (module M00045, complete in this genome)]
(1) L-Histidine <=> Urocanate. L-Histidine <=> Urocanate + Ammonia (R01168, EC 4.3.1.3). Catalysed by histidine ammonia-lyase: hutH (KNJ79_05760).
(2) Urocanate <=> 4-Imidazolone-5-propanoate. 4-Imidazolone-5-propanoate <=> Urocanate + H2O (R02914, EC 4.2.1.49). Catalysed by urocanate hydratase: KNJ79_05750.
(3) 4-Imidazolone-5-propanoate <=> N-Formimino-L-glutamate. 4-Imidazolone-5-propanoate + H2O <=> N-Formimino-L-glutamate (R02288, EC 3.5.2.7). Catalysed by imidazolonepropionase: hutI (KNJ79_05765).
(4) N-Formimino-L-glutamate <=> N-Formyl-L-glutamate. N-Formimino-L-glutamate + H2O <=> N-Formyl-L-glutamate + Ammonia (R02286, EC 3.5.3.13). Catalysed by formimidoylglutamate deiminase: KNJ79_05770.
(5) N-Formyl-L-glutamate <=> L-Glutamate. N-Formyl-L-glutamate + H2O <=> Formate + L-Glutamate (R00525, EC 3.5.1.68). Catalysed by N-formylglutamate deformylase: hutG (KNJ79_05755).

[NAD biosynthesis, aspartate => quinolinate => NAD (module M00115, complete in this genome)]
(1) L-Aspartate <=> Iminoaspartate. L-Aspartate + Oxygen <=> Iminoaspartate + Hydrogen peroxide (R00481, EC 1.4.3.16). Catalysed by L-aspartate oxidase: nadB (KNJ79_17455).
(2) Iminoaspartate <=> Quinolinate. Quinolinate + 2 H2O + Orthophosphate <=> Iminoaspartate + Glycerone phosphate (R04292, EC 2.5.1.72). Catalysed by quinolinate synthase: nadA (KNJ79_13500).
(3) Quinolinate <=> Nicotinate D-ribonucleotide. Nicotinate D-ribonucleotide + Diphosphate + CO2 <=> Quinolinate + 5-Phospho-alpha-D-ribose 1-diphosphate (R03348, EC 2.4.2.19). Catalysed by nicotinate-nucleotide pyrophosphorylase (carboxylating): nadC (KNJ79_08000).
(4) Nicotinate D-ribonucleotide <=> Deamino-NAD+. ATP + Nicotinate D-ribonucleotide <=> Diphosphate + Deamino-NAD+ (R03005, EC 2.7.7.18). Catalysed by nicotinate-nucleotide adenylyltransferase: KNJ79_16135.
(5) Deamino-NAD+ <=> NAD+. ATP + Deamino-NAD+ + Ammonia <=> AMP + Diphosphate + NAD+ (R00189, EC 6.3.1.5). Catalysed by NAD+ synthase: KNJ79_18865.

[Pentose phosphate pathway, non-oxidative phase, fructose-6P => ribose-5P (module M00007, complete in this genome)]
(1) D-Fructose 6-phosphate + D-Glyceraldehyde 3-phosphate <=> D-Erythrose 4-phosphate + D-Xylulose 5-phosphate (R01067, EC 2.2.1.1). Catalysed by transketolase: tkt (KNJ79_11270).
(2) D-Erythrose 4-phosphate + D-Fructose 6-phosphate <=> Sedoheptulose 7-phosphate + D-Glyceraldehyde 3-phosphate. Sedoheptulose 7-phosphate + D-Glyceraldehyde 3-phosphate <=> D-Erythrose 4-phosphate + D-Fructose 6-phosphate (R08575, EC 2.2.1.2). Catalysed by transaldolase: fsa (KNJ79_12595).
(3) Sedoheptulose 7-phosphate + D-Glyceraldehyde 3-phosphate <=> D-Ribose 5-phosphate + D-Xylulose 5-phosphate (R01641, EC 2.2.1.1). Catalysed by transketolase: tkt.
(4) D-Xylulose 5-phosphate <=> D-Ribulose 5-phosphate. D-Ribulose 5-phosphate <=> D-Xylulose 5-phosphate (R01529, EC 5.1.3.1). Catalysed by ribulose-phosphate 3-epimerase: KNJ79_02835.
(5) D-Ribulose 5-phosphate <=> D-Ribose 5-phosphate. D-Ribose 5-phosphate <=> D-Ribulose 5-phosphate (R01056, EC 5.3.1.6). Catalysed by ribose 5-phosphate isomerase B: rpiB (KNJ79_11765).

[Coenzyme A biosynthesis, pantothenate => CoA (module M00120, complete in this genome)]
(1) Pantothenate <=> D-4'-Phosphopantothenate. ATP + Pantothenate <=> ADP + D-4'-Phosphopantothenate (R03018, EC 2.7.1.33). Catalysed by type III pantothenate kinase: KNJ79_11120.
(2) D-4'-Phosphopantothenate <=> (R)-4'-Phosphopantothenoyl-L-cysteine. CTP + D-4'-Phosphopantothenate + L-Cysteine <=> CMP + Diphosphate + (R)-4'-Phosphopantothenoyl-L-cysteine (R04231, EC 6.3.2.5). Catalysed by phosphopantothenoylcysteine decarboxylase / phosphopantothenate---cysteine ligase: KNJ79_19085.
(3) (R)-4'-Phosphopantothenoyl-L-cysteine <=> Pantetheine 4'-phosphate. (R)-4'-Phosphopantothenoyl-L-cysteine <=> Pantetheine 4'-phosphate + CO2 (R03269, EC 4.1.1.36). Catalysed by phosphopantothenoylcysteine decarboxylase / phosphopantothenate---cysteine ligase: KNJ79_19085.
(4) Pantetheine 4'-phosphate <=> Dephospho-CoA. ATP + Pantetheine 4'-phosphate <=> Diphosphate + Dephospho-CoA (R03035, EC 2.7.7.3). Catalysed by pantetheine-phosphate adenylyltransferase: coaD (KNJ79_16380).
(5) Dephospho-CoA <=> CoA. ATP + Dephospho-CoA <=> ADP + CoA (R00130, EC 2.7.1.24). Catalysed by dephospho-CoA kinase: coaE (KNJ79_21890).

[Biotin biosynthesis, pimeloyl-ACP/CoA => biotin (module M00123, complete in this genome)]
(1) Pimeloyl-[acyl-carrier protein] <=> 8-Amino-7-oxononanoate. Pimeloyl-[acyl-carrier protein] + L-Alanine <=> 8-Amino-7-oxononanoate + Acyl-carrier protein + CO2 (R10124, EC 2.3.1.47). Catalysed by 8-amino-7-oxononanoate synthase: KNJ79_03940, KNJ79_07810.
(2) New starting compound: Pimeloyl-CoA <=> 8-Amino-7-oxononanoate. Pimeloyl-CoA + L-Alanine <=> 8-Amino-7-oxononanoate + CoA + CO2 (R03210, EC 2.3.1.47). Catalysed by 8-amino-7-oxononanoate synthase: KNJ79_03940, KNJ79_07810.
(3) 8-Amino-7-oxononanoate <=> 7,8-Diaminononanoate. S-Adenosyl-L-methionine + 8-Amino-7-oxononanoate <=> S-Adenosyl-4-methylthio-2-oxobutanoate + 7,8-Diaminononanoate (R03231, EC 2.6.1.62). Catalysed by adenosylmethionine---8-amino-7-oxononanoate aminotransferase: KNJ79_07800.
(4) 7,8-Diaminononanoate <=> Dethiobiotin. ATP + 7,8-Diaminononanoate + CO2 <=> ADP + Orthophosphate + Dethiobiotin (R03182, EC 6.3.3.3). Catalysed by dethiobiotin synthetase: bioD (KNJ79_07805).
(5) Dethiobiotin <=> Biotin. Dethiobiotin + Sulfur donor + 2 S-Adenosyl-L-methionine + 2 e- + 2 H+ <=> Biotin + 2 L-Methionine + 2 5'-Deoxyadenosine (R01078, EC 2.8.1.6). Catalysed by biotin synthase: bioB (KNJ79_09715).

[Molybdenum cofactor biosynthesis, GTP => molybdenum cofactor (module M00880, complete in this genome)]
(1) GTP <=> (8S)-3',8-Cyclo-7,8-dihydroguanosine 5'-triphosphate. GTP + S-Adenosyl-L-methionine + Reduced acceptor <=> (8S)-3',8-Cyclo-7,8-dihydroguanosine 5'-triphosphate + 5'-Deoxyadenosine + L-Methionine + Acceptor (R09394, EC 4.1.99.22). Catalysed by GTP 3',8-cyclase: moaA (KNJ79_05845).
(2) (8S)-3',8-Cyclo-7,8-dihydroguanosine 5'-triphosphate <=> Precursor Z. (8S)-3',8-Cyclo-7,8-dihydroguanosine 5'-triphosphate + H2O <=> Precursor Z + Diphosphate (R11372, EC 4.6.1.17). Catalysed by cyclic pyranopterin monophosphate synthase: moaC (KNJ79_15595).
(3) Precursor Z <=> Molybdopterin. Precursor Z + 2 Thiocarboxy-[sulfur-carrier protein] <=> Molybdopterin + 2 Sulfur-carrier protein (R09395, EC 2.8.1.12). Catalysed by molybdopterin synthase catalytic subunit: KNJ79_08030.
(4) Molybdopterin <=> Adenylated molybdopterin. ATP + Molybdopterin <=> Diphosphate + Adenylated molybdopterin (R09726, EC 2.7.7.75). Catalysed by molybdopterin adenylyltransferase: moaB (KNJ79_08210).
(5) Adenylated molybdopterin <=> Molybdoenzyme molybdenum cofactor. Adenylated molybdopterin + Molybdate <=> Molybdoenzyme molybdenum cofactor + AMP + H2O (R09735, EC 2.10.1.1). Catalysed by molybdopterin molybdotransferase: KNJ79_15600.

[Adenine ribonucleotide biosynthesis, IMP => ADP,ATP (module M00049, complete in this genome)]
(1) IMP <=> N6-(1,2-Dicarboxyethyl)-AMP. GTP + IMP + L-Aspartate <=> GDP + Orthophosphate + N6-(1,2-Dicarboxyethyl)-AMP (R01135, EC 6.3.4.4). Catalysed by adenylosuccinate synthase: KNJ79_13295.
(2) N6-(1,2-Dicarboxyethyl)-AMP <=> AMP. N6-(1,2-Dicarboxyethyl)-AMP <=> Fumarate + AMP (R01083, EC 4.3.2.2). Catalysed by adenylosuccinate lyase: KNJ79_10465.
(3) AMP <=> ADP. ATP + AMP <=> 2 ADP (R00127, EC 2.7.4.3). Catalysed by adenylate kinase: KNJ79_21680.
(4) ADP <=> ATP. ATP + NDP <=> ADP + Nucleoside triphosphate (R00331, EC 2.7.4.6). Catalysed by nucleoside-diphosphate kinase: ndk.

[Glycine cleavage system (module M00621, complete in this genome)]
(1) Glycine + Lipoylprotein <=> [Protein]-S8-aminomethyldihydrolipoyllysine + CO2 (R03425, EC 1.4.4.2). Catalysed by glycine cleavage system P protein (glycine dehydrogenase) subunit 1: gcvPA (KNJ79_06095); glycine cleavage system P protein (glycine dehydrogenase) subunit 2: gcvPB (KNJ79_06100).
(2) [Protein]-S8-aminomethyldihydrolipoyllysine + Tetrahydrofolate <=> Dihydrolipoylprotein + 5,10-Methylenetetrahydrofolate + Ammonia (R04125, EC 2.1.2.10). Catalysed by glycine cleavage system T protein (aminomethyltransferase): gcvT (KNJ79_06085).
(3) Dihydrolipoylprotein <=> Lipoylprotein. Dihydrolipoylprotein + NAD+ <=> Lipoylprotein + NADH + H+ (R03815, EC 1.8.1.4). Catalysed by dihydrolipoyl dehydrogenase: lpdA.
(4) From the substrate of step 2: Glycine + Tetrahydrofolate <=> Ammonia + 5,10-Methylenetetrahydrofolate. Glycine + Tetrahydrofolate + NAD+ <=> 5,10-Methylenetetrahydrofolate + Ammonia + CO2 + NADH + H+ (R01221, EC 1.4.1.27). Catalysed by glycine cleavage system P protein (glycine dehydrogenase) subunit 1: gcvPA; glycine cleavage system P protein (glycine dehydrogenase) subunit 2: gcvPB; dihydrolipoyl dehydrogenase: lpdA; glycine cleavage system T protein (aminomethyltransferase): gcvT; glycine cleavage system H protein: gcvH (KNJ79_06090).

[Leucine biosynthesis, 2-oxoisovalerate => 2-oxoisocaproate (module M00432, complete in this genome)]
(1) 3-Methyl-2-oxobutanoic acid + Acetyl-CoA <=> alpha-Isopropylmalate. alpha-Isopropylmalate + CoA <=> Acetyl-CoA + 3-Methyl-2-oxobutanoic acid + H2O (R01213, EC 2.3.3.13). Catalysed by 2-isopropylmalate synthase: leuA (KNJ79_07780).
(2) alpha-Isopropylmalate => (2R,3S)-3-Isopropylmalate. alpha-Isopropylmalate <=> 2-Isopropylmaleate + H2O (R03968, EC 4.2.1.33). Catalysed by 3-isopropylmalate/(R)-2-methylmalate dehydratase large subunit: leuC (KNJ79_08460), leuC (KNJ79_17000); 3-isopropylmalate/(R)-2-methylmalate dehydratase small subunit: leuD (KNJ79_08465), leuD (KNJ79_17005). Then: (2R,3S)-3-Isopropylmalate <=> 2-Isopropylmaleate + H2O (R04001, EC 4.2.1.33). Catalysed by 3-isopropylmalate/(R)-2-methylmalate dehydratase large subunit: leuC; 3-isopropylmalate/(R)-2-methylmalate dehydratase small subunit: leuD.
(3) (2R,3S)-3-Isopropylmalate <=> 4-Methyl-2-oxopentanoate. (2R,3S)-3-Isopropylmalate + NAD+ <=> (2S)-2-Isopropyl-3-oxosuccinate + NADH + H+ (R04426, EC 1.1.1.85). Catalysed by 3-isopropylmalate dehydrogenase: leuB (KNJ79_10545). Then: 4-Methyl-2-oxopentanoate + CO2 <=> (2S)-2-Isopropyl-3-oxosuccinate (R01652). Non-enzymatic.

[Fatty acid biosynthesis, initiation (module M00082, complete in this genome)]
(1) Acetyl-CoA <=> Malonyl-CoA. ATP + Acetyl-CoA + HCO3- <=> ADP + Orthophosphate + Malonyl-CoA (R00742, EC 6.4.1.2). Catalysed by acetyl-CoA carboxylase, biotin carboxylase subunit: accC (KNJ79_06280); acetyl-CoA carboxylase carboxyl transferase subunit alpha: KNJ79_12550; acetyl-CoA carboxylase carboxyl transferase subunit beta: accD (KNJ79_10430); acetyl-CoA carboxylase biotin carboxyl carrier protein: accB (KNJ79_06285).
(2) Malonyl-CoA <=> Malonyl-[acyl-carrier protein]. Malonyl-CoA + Acyl-carrier protein <=> CoA + Malonyl-[acyl-carrier protein] (R01626, EC 2.3.1.39). Catalysed by [acyl-carrier-protein] S-malonyltransferase: KNJ79_01815, fabD (KNJ79_05960).
(3) From the substrate of step 1: Acetyl-CoA <=> Acetyl-[acyl-carrier protein]. Reaction R01624.
(4) Acetyl-[acyl-carrier protein] + Malonyl-[acyl-carrier protein] <=> Acetoacetyl-[acp]. Reaction R04355 (fabF), as in step 1 of module M00083.
- Alternative to steps 3-4: Acetyl-CoA + Malonyl-[acyl-carrier protein] <=> Acetoacetyl-[acp]. Acetyl-CoA + Malonyl-[acyl-carrier protein] <=> Acetoacetyl-[acp] + CoA + CO2 (R10707, EC 2.3.1.180). Catalysed by 3-oxoacyl-[acyl-carrier-protein] synthase III: KNJ79_11930.

[Lipoic acid biosynthesis, plants and bacteria, octanoyl-ACP => dihydrolipoyl-E2/H (module M00881, complete in this genome)]
(1) Octanoyl-[acp] <=> [Lipoyl-carrier protein E2]-N6-octanoyl-L-lysine. Octanoyl-[acp] + Lipoyl-carrier protein E2 <=> [Lipoyl-carrier protein E2]-N6-octanoyl-L-lysine + Acyl-carrier protein (R12427, EC 2.3.1.181). Catalysed by lipoyl(octanoyl) transferase: lipB (KNJ79_10325).
(2) [Lipoyl-carrier protein E2]-N6-octanoyl-L-lysine <=> Enzyme N6-(dihydrolipoyl)lysine. [Lipoyl-carrier protein E2]-N6-octanoyl-L-lysine + [Fe-S] cluster scaffold protein carrying a [4Fe-4S]2+ cluster + 2 S-Adenosyl-L-methionine + 2 Reduced [2Fe-2S] ferredoxin + 8 H+ <=> Enzyme N6-(dihydrolipoyl)lysine + [Fe-S] cluster scaffold protein + 2 Hydrogen sulfide + 4 Fe2+ + 2 L-Methionine + 2 5'-Deoxyadenosine + 2 Oxidized [2Fe-2S] ferredoxin (R12423, EC 2.8.1.8). Catalysed by lipoyl synthase: lipA (KNJ79_10995).
(3) From the substrate of step 1: Octanoyl-[acp] <=> [Glycine cleavage system H]-N6-octanoyl-L-lysine. Octanoyl-[acp] + Glycine cleavage system H <=> [Glycine cleavage system H]-N6-octanoyl-L-lysine + Acyl-carrier protein (R12428, EC 2.3.1.181). Catalysed by lipoyl(octanoyl) transferase: lipB.
(4) [Glycine cleavage system H]-N6-octanoyl-L-lysine <=> Dihydrolipoylprotein. [Glycine cleavage system H]-N6-octanoyl-L-lysine + [Fe-S] cluster scaffold protein carrying a [4Fe-4S]2+ cluster + 2 S-Adenosyl-L-methionine + 2 Reduced [2Fe-2S] ferredoxin + 8 H+ <=> Dihydrolipoylprotein + [Fe-S] cluster scaffold protein + 2 Hydrogen sulfide + 4 Fe2+ + 2 L-Methionine + 2 5'-Deoxyadenosine + 2 Oxidized [2Fe-2S] ferredoxin (R12424, EC 2.8.1.8). Catalysed by lipoyl synthase: lipA.

[Zeaxanthin biosynthesis, lycopene => beta-carotene => zeaxanthin (module M01045, complete in this genome)]
(1) Lycopene <=> gamma-Carotene (R05341, EC 5.5.1.19). Catalysed by lycopene beta-cyclase: crtY (KNJ79_03000).
(2) gamma-Carotene <=> beta-Carotene (R03824, EC 5.5.1.19). Catalysed by lycopene beta-cyclase: crtY.
(3) beta-Carotene => beta-Cryptoxanthin. beta-Carotene + 2 Reduced ferredoxin + H+ + Oxygen <=> beta-Cryptoxanthin + 2 Oxidized ferredoxin + H2O (R07558, EC 1.14.15.24). Catalysed by beta-carotene 3-hydroxylase: KNJ79_16995.
(4) beta-Cryptoxanthin => Zeaxanthin. beta-Cryptoxanthin + 2 Reduced ferredoxin + H+ + Oxygen <=> Zeaxanthin + 2 Oxidized ferredoxin + H2O (R07559, EC 1.14.15.24). Catalysed by beta-carotene 3-hydroxylase: KNJ79_16995.

[Serine biosynthesis, glycerate-3P => serine (module M00020, complete in this genome)]
(1) 3-Phospho-D-glycerate <=> 3-Phosphonooxypyruvate. 3-Phospho-D-glycerate + NAD+ <=> 3-Phosphonooxypyruvate + NADH + H+ (R01513, EC 1.1.1.95). Catalysed by D-3-phosphoglycerate dehydrogenase / 2-oxoglutarate reductase: serA (KNJ79_13275).
(2) 3-Phosphonooxypyruvate <=> O-Phospho-L-serine. O-Phospho-L-serine + 2-Oxoglutarate <=> 3-Phosphonooxypyruvate + L-Glutamate (R04173, EC 2.6.1.52). Catalysed by phosphoserine aminotransferase: KNJ79_13270.
(3) O-Phospho-L-serine <=> L-Serine. O-Phospho-L-serine + H2O <=> L-Serine + Orthophosphate (R00582, EC 3.1.3.3). Catalysed by phosphoserine phosphatase: serB (KNJ79_07835).

[Proline biosynthesis, glutamate => proline (module M00015, complete in this genome)]
(1) L-Glutamate <=> L-Glutamyl 5-phosphate. ATP + L-Glutamate <=> ADP + L-Glutamyl 5-phosphate (R00239, EC 2.7.2.11). Catalysed by glutamate 5-kinase: KNJ79_16550.
(2) L-Glutamyl 5-phosphate <=> L-Glutamate 5-semialdehyde. L-Glutamate 5-semialdehyde + Orthophosphate + NADP+ <=> L-Glutamyl 5-phosphate + NADPH + H+ (R03313, EC 1.2.1.41). Catalysed by glutamate-5-semialdehyde dehydrogenase: KNJ79_16120.
(3) L-Glutamate 5-semialdehyde <=> (S)-1-Pyrroline-5-carboxylate. L-Glutamate 5-semialdehyde <=> (S)-1-Pyrroline-5-carboxylate + H2O (R03314). Non-enzymatic.
(4) (S)-1-Pyrroline-5-carboxylate <=> L-Proline. L-Proline + NADP+ <=> (S)-1-Pyrroline-5-carboxylate + NADPH + H+ (R01251, EC 1.5.1.2). Catalysed by pyrroline-5-carboxylate reductase: proC (KNJ79_04060).

[Propanoyl-CoA metabolism, propanoyl-CoA => succinyl-CoA (module M00741, complete in this genome)]
(1) Propanoyl-CoA <=> (S)-Methylmalonyl-CoA. ATP + Propanoyl-CoA + HCO3- <=> ADP + Orthophosphate + (S)-Methylmalonyl-CoA (R01859, EC 6.4.1.3). Catalysed by propionyl-CoA carboxylase alpha subunit: KNJ79_09725; propionyl-CoA carboxylase beta subunit: KNJ79_09700.
(2) (S)-Methylmalonyl-CoA <=> (R)-Methylmalonyl-CoA. (R)-Methylmalonyl-CoA <=> (S)-Methylmalonyl-CoA (R02765, EC 5.1.99.1). Catalysed by methylmalonyl-CoA/ethylmalonyl-CoA epimerase: mce (KNJ79_09705).
(3) (R)-Methylmalonyl-CoA <=> Succinyl-CoA (R00833, EC 5.4.99.2). Catalysed by methylmalonyl-CoA mutase: scpA (KNJ79_09710).

[Pyruvate oxidation, pyruvate => acetyl-CoA (module M00307, complete in this genome)]
(1) Pyruvate + Thiamin diphosphate => 2-(alpha-Hydroxyethyl)thiamine diphosphate. Pyruvate + Thiamin diphosphate <=> 2-(alpha-Hydroxyethyl)thiamine diphosphate + CO2 (R00014, EC 1.2.4.1, 2.2.1.6). Catalysed by pyruvate dehydrogenase E1 component subunit alpha: pdhA (KNJ79_11615); pyruvate dehydrogenase E1 component subunit beta: KNJ79_11610; acetolactate synthase I/II/III large subunit: ilvB, KNJ79_13180; acetolactate synthase I/III small subunit: ilvN.
(2) 2-(alpha-Hydroxyethyl)thiamine diphosphate + Enzyme N6-(lipoyl)lysine <=> [Dihydrolipoyllysine-residue acetyltransferase] S-acetyldihydrolipoyllysine + Thiamin diphosphate (R03270, EC 1.2.4.1). Catalysed by pyruvate dehydrogenase E1 component subunit alpha: pdhA; pyruvate dehydrogenase E1 component subunit beta: KNJ79_11610.
